Transport in an organism or community that the file does not name
Subsystem of model_updatedBiggDatabase (BioSystemsUM/bit-analysis), a genome-scale metabolic model of an organism or community that the file does not name. It holds 104 reactions and 100 genes.
The model file names no subsystems; reactions are grouped by the subsystem or pathway that their identifiers have in BiGG, VMH, KEGG or MetaCyc, so a group may be only a fragment of its pathway.

reaction | equation | compartment | EC | gene rule | PMID
ARSabc__cytop: atp c+h2o c+arsbet e→adp c+h c+pi c+arsbet c | arsbet e ARSENOBETAINE [extracellular space] + atp c ATP C10H12N5O13P3 [cytosol] + h2o c H2O H2O [cytosol] → pi c Phosphate [cytosol] + adp c ADP C10H12N5O10P2 [cytosol] + h c H+ [cytosol] + arsbet c ARSENOBETAINE [cytosol] | several | - | WP_014621745 | -
ILEt2r__cytop: h e+ile L e⇌h c+ile L c | h e H+ [extracellular space] + ile L e L-Isoleucine [extracellular space] ⇌ h c H+ [cytosol] + ile L c L-Isoleucine [cytosol] | several | - | WP_014608489 | -
GLYt2r_copy2__cytop: gly e+h e⇌gly c+h c | h e H+ [extracellular space] + gly e Glycine [extracellular space] ⇌ h c H+ [cytosol] + gly c Glycine [cytosol] | several | - | WP_011680847 or WP_014608109 | -
DALAt2r__cytop: ala D e+h e⇌ala D c+h c | ala D e D-Alanine [extracellular space] + h e H+ [extracellular space] ⇌ h c H+ [cytosol] + ala D c D-Alanine [cytosol] | several | - | WP_011680847 or WP_014608109 | -
LYSt2r__cytop: h e+lys L e⇌h c+lys L c | h e H+ [extracellular space] + lys L e L-Lysine [extracellular space] ⇌ h c H+ [cytosol] + lys L c L-Lysine [cytosol] | several | - | WP_011680847 or WP_014608109 | -
VALt2r__cytop: h e+val L e⇌h c+val L c | h e H+ [extracellular space] + val L e L-Valine [extracellular space] ⇌ h c H+ [cytosol] + val L c L-Valine [cytosol] | several | - | WP_014608489 or WP_014608109 or WP_002951311 | -
ALAt2r_copy1__cytop: ala L e+h e⇌ala L c+h c | h e H+ [extracellular space] + ala L e L-Alanine [extracellular space] ⇌ h c H+ [cytosol] + ala L c L-Alanine [cytosol] | several | - | WP_011680847 or WP_014608109 | -
ALAt4__cytop: ala L e+na1 e⇌ala L c+na1 c | na1 e Sodium [extracellular space] + ala L e L-Alanine [extracellular space] ⇌ na1 c Sodium [cytosol] + ala L c L-Alanine [cytosol] | several | - | WP_014621564 or WP_011680847 or WP_014608109 | -
LEUt2r__cytop: h e+leu L e⇌h c+leu L c | h e H+ [extracellular space] + leu L e L-Leucine [extracellular space] ⇌ h c H+ [cytosol] + leu L c L-Leucine [cytosol] | several | - | WP_014608489 or WP_014608109 or WP_002951311 | -
DSERt2__cytop: h e+ser D e→h c+ser D c | h e H+ [extracellular space] + ser D e D-Serine [extracellular space] → h c H+ [cytosol] + ser D c D-Serine [cytosol] | several | - | WP_011680847 or WP_014608109 | -
URAt2__cytop: h e+ura e→h c+ura c | ura e Uracil [extracellular space] + h e H+ [extracellular space] → h c H+ [cytosol] + ura c Uracil [cytosol] | several | - | WP_011680858 | -
URAt__cytop: ura e⇌ura c | ura e Uracil [extracellular space] ⇌ ura c Uracil [cytosol] | several | - | WP_011680858 | -
GLYPHEtr__cytop: atp c+h2o c+gly phe e→adp c+pi c+gly phe c | gly phe e Gly-Phe [extracellular space] + atp c ATP C10H12N5O13P3 [cytosol] + h2o c H2O H2O [cytosol] → pi c Phosphate [cytosol] + adp c ADP C10H12N5O10P2 [cytosol] + gly phe c Gly-Phe [cytosol] | several | - | WP_014621555 | -
PEPMF__cytop: pepm c→pepm w | pepm c Peptidoglycan monomer: ditrans,octacis-undecaprenyldiphospho-N-acetyl-(N-acetylglucosaminyl)muramoyl-L-alanyl-gamma-D-isoglutaminyl-L-lysyl-(glycyl)5-D-alanyl-D-alanine [cytosol] → pepm w Peptidoglycan monomer: ditrans,octacis-undecaprenyldiphospho-N-acetyl-(N-acetylglucosaminyl)muramoyl-L-alanyl-gamma-D-isoglutaminyl-L-lysyl-(glycyl)5-D-alanyl-D-alanine [wildtype staph aureus] | several | - | WP_011680760 | -
PEPGACT__cytop: accoa w+pepm w→h c+coa w+pepmcoa w | pepm w Peptidoglycan monomer: ditrans,octacis-undecaprenyldiphospho-N-acetyl-(N-acetylglucosaminyl)muramoyl-L-alanyl-gamma-D-isoglutaminyl-L-lysyl-(glycyl)5-D-alanyl-D-alanine [wildtype staph aureus] + accoa w Acetyl-CoA [wildtype staph aureus] → coa w Coenzyme A [wildtype staph aureus] + h c H+ [cytosol] + pepmcoa w Acetylated peptidoglycan monomer [wildtype staph aureus] | several | - | WP_014622042 | -
PEPG__cytop: 2.0pepm w→h c+pepd w+udcpdp w | 2 pepm w Peptidoglycan monomer: ditrans,octacis-undecaprenyldiphospho-N-acetyl-(N-acetylglucosaminyl)muramoyl-L-alanyl-gamma-D-isoglutaminyl-L-lysyl-(glycyl)5-D-alanyl-D-alanine [wildtype staph aureus] → udcpdp w Undecaprenyl diphosphate [wildtype staph aureus] + h c H+ [cytosol] + pepd w Peptide C2H4NO2RC2H2NOR [wildtype staph aureus] | several | - | WP_014621124 | -
PDTS_copy1__cytop: 9.0h2o c+6.0pepd w→12.0ala D c+6.0h c+PG ST w+5.0udcpdp w | 6 pepd w Peptide C2H4NO2RC2H2NOR [wildtype staph aureus] + 9 h2o c H2O H2O [cytosol] → 5 udcpdp w Undecaprenyl diphosphate [wildtype staph aureus] + PG ST w Acetylglucosamine--N-acetylmuramoyl-(tetrapeptide) diphospho-undecaprenol dimer with L-(gly)5-D cross-link strand length 6 [wildtype staph aureus] + 6 h c H+ [cytosol] + 12 ala D c D-Alanine [cytosol] | several | - | WP_014621930 and WP_014621124 | -
UDCPDPw__cytop: h2o c+udcpdp w→h c+pi c+udcpp w | udcpdp w Undecaprenyl diphosphate [wildtype staph aureus] + h2o c H2O H2O [cytosol] → pi c Phosphate [cytosol] + h c H+ [cytosol] + udcpp w Undecaprenyl phosphate [wildtype staph aureus] | several | - | WP_014621086 | -
GLYBabc__cytop: atp c+h2o c+glyb e→adp c+glyb c+h c+pi c | glyb e Glycine betaine [extracellular space] + atp c ATP C10H12N5O13P3 [cytosol] + h2o c H2O H2O [cytosol] → pi c Phosphate [cytosol] + adp c ADP C10H12N5O10P2 [cytosol] + h c H+ [cytosol] + glyb c Glycine betaine [cytosol] | several | - | WP_014621745 | -
GLYGLNtr__cytop: atp c+h2o c+gly gln e→adp c+h c+pi c+gly gln c | atp c ATP C10H12N5O13P3 [cytosol] + h2o c H2O H2O [cytosol] + gly gln e Gly-Gln [extracellular space] → pi c Phosphate [cytosol] + adp c ADP C10H12N5O10P2 [cytosol] + h c H+ [cytosol] + gly gln c Gly-Gln [cytosol] | several | - | WP_014621555 | -
PHEt2r__cytop: h e+phe L e→h c+phe L c | h e H+ [extracellular space] + phe L e L-Phenylalanine [extracellular space] → h c H+ [cytosol] + phe L c L-Phenylalanine [cytosol] | several | - | WP_011680847 or WP_014608109 | -
HXANt2r__cytop: h e+hxan e→h c+hxan c | hxan e Hypoxanthine [extracellular space] + h e H+ [extracellular space] → h c H+ [cytosol] + hxan c Hypoxanthine [cytosol] | several | - | WP_014621163 | -
FE3t__cytop: fe3 e←fe3 c | fe3 c Iron (Fe3+) [cytosol] → fe3 e Iron (Fe3+) [extracellular space] | several | - | WP_014608310 and WP_014608311 | -
DIPEPabc14__cytop: atp c+h2o c+gly pro L e→adp c+h c+pi c+gly pro L c | gly pro L e Gly pro L C7H12N2O3 [extracellular space] + atp c ATP C10H12N5O13P3 [cytosol] + h2o c H2O H2O [cytosol] → pi c Phosphate [cytosol] + adp c ADP C10H12N5O10P2 [cytosol] + h c H+ [cytosol] + gly pro L c Gly pro L C7H12N2O3 [cytosol] | several | - | WP_014621555 | -
DIPEPabc8__cytop: atp c+h2o c+gly asn L e→adp c+h c+pi c+gly asn L c | gly asn L e Gly asn L C6H11N3O4 [extracellular space] + atp c ATP C10H12N5O13P3 [cytosol] + h2o c H2O H2O [cytosol] → pi c Phosphate [cytosol] + gly asn L c Gly asn L C6H11N3O4 [cytosol] + adp c ADP C10H12N5O10P2 [cytosol] + h c H+ [cytosol] | several | - | WP_014621555 | -
TSULP__cytop: h e+tsul e→h c+tsul c | h e H+ [extracellular space] + tsul e Thiosulfate [extracellular space] → h c H+ [cytosol] + tsul c Thiosulfate [cytosol] | several | - | WP_014622000 | -
LYSGLUGLYtr__cytop: atp c+h2o c+lysglugly e→adp c+h c+pi c+lysglugly c | lysglugly e Lysine-glutamine-glycine tripeptide [extracellular space] + atp c ATP C10H12N5O13P3 [cytosol] + h2o c H2O H2O [cytosol] → pi c Phosphate [cytosol] + adp c ADP C10H12N5O10P2 [cytosol] + h c H+ [cytosol] + lysglugly c Lysine-glutamine-glycine tripeptide [cytosol] | several | - | WP_014621555 | -
NH4t4__cytop: k c+nh4 e→nh4 c+k e | k c Potassium [cytosol] + nh4 e Ammonium [extracellular space] → nh4 c Ammonium [cytosol] + k e Potassium [extracellular space] | several | - | WP_014621245 | -
NH4t__cytop: nh4 e⇌nh4 c | nh4 e Ammonium [extracellular space] ⇌ nh4 c Ammonium [cytosol] | several | - | WP_014621245 | -
CTBTabc__cytop: atp c+h2o c+ctbt e→adp c+ctbt c+h c+pi c | ctbt e Crotonobetaine [extracellular space] + atp c ATP C10H12N5O13P3 [cytosol] + h2o c H2O H2O [cytosol] → pi c Phosphate [cytosol] + adp c ADP C10H12N5O10P2 [cytosol] + ctbt c Crotonobetaine [cytosol] + h c H+ [cytosol] | several | - | WP_014621745 | -
ACGApts__cytop: pep c+acgam e→acgam6p c+pyr c | acgam e N-Acetyl-D-glucosamine [extracellular space] + pep c Phosphoenolpyruvate [cytosol] → pyr c Pyruvate [cytosol] + acgam6p c N-Acetyl-D-glucosamine 6-phosphate [cytosol] | several | - | WP_014621726 and WP_002946351 | -
RIBabc1__cytop: atp c+h2o c+rib D c→adp c+h c+pi c+rib D e | rib D c D-Ribose [cytosol] + atp c ATP C10H12N5O13P3 [cytosol] + h2o c H2O H2O [cytosol] → pi c Phosphate [cytosol] + adp c ADP C10H12N5O10P2 [cytosol] + h c H+ [cytosol] + rib D e D-Ribose [extracellular space] | several | - | WP_014621485 | -
COBALTt5__cytop: cobalt2 c⇌cobalt2 e | cobalt2 c Co2+ [cytosol] ⇌ cobalt2 e Co2+ [extracellular space] | several | - | WP_002951901 | -
GTHRDt2_1__cytop: atp c+h2o c+gthrd e→adp c+gthrd c+h c+pi c | atp c ATP C10H12N5O13P3 [cytosol] + h2o c H2O H2O [cytosol] + gthrd e Reduced glutathione [extracellular space] → pi c Phosphate [cytosol] + adp c ADP C10H12N5O10P2 [cytosol] + h c H+ [cytosol] + gthrd c Reduced glutathione [cytosol] | several | - | (WP_002945131 and WP_014621574 and WP_014621868 and WP_002949740 and WP_014621494 and WP_002947776 and WP_011680672 and WP_011681207 and WP_002951673 and WP_014621881 and WP_014621912 and WP_014621177 and WP_095559509 and WP_014608509 and WP_014621312 and WP_014608483 and WP_002950744 and WP_002949253 and WP_011226301 and WP_002949561 and WP_011681559 and WP_004197293 and WP_002891761 and WP_014608375 and WP_002949330 and WP_014608374 and WP_002953094 and WP_002950207) or WP_002946104 or WP_011681559 or WP_004197293 or WP_002891761 or WP_002949330 or WP_002953094 or WP_002950207 or WP_002947634 | -
MNt2__cytop: h e+mn2 e→h c+mn2 c | h e H+ [extracellular space] + mn2 e Manganese [extracellular space] → h c H+ [cytosol] + mn2 c Manganese [cytosol] | several | - | WP_014621387 | -
ARBTpts__cytop: pep c+arbt e→arbt6p c+pyr c | arbt e Arbutin C12H16O7 [extracellular space] + pep c Phosphoenolpyruvate [cytosol] → arbt6p c Arbutin 6-phosphate [cytosol] + pyr c Pyruvate [cytosol] | several | - | WP_014621726 and WP_002946351 | -
ACGAptsw__cytop: pep c+acgam w→acgam6p c+pyr c | pep c Phosphoenolpyruvate [cytosol] + acgam w N-Acetyl-D-glucosamine [wildtype staph aureus] → pyr c Pyruvate [cytosol] + acgam6p c N-Acetyl-D-glucosamine 6-phosphate [cytosol] | several | - | WP_014621726 and WP_014621104 and WP_002946351 | -
GAMpts__cytop: pep c+gam e→gam6p c+pyr c | gam e D-Glucosamine [extracellular space] + pep c Phosphoenolpyruvate [cytosol] → gam6p c D-Glucosamine 6-phosphate [cytosol] + pyr c Pyruvate [cytosol] | several | - | WP_014621726 and WP_002946351 | -
MALTabc__cytop: atp c+h2o c+malt e→adp c+h c+malt c+pi c | malt e Maltose C12H22O11 [extracellular space] + atp c ATP C10H12N5O13P3 [cytosol] + h2o c H2O H2O [cytosol] → pi c Phosphate [cytosol] + adp c ADP C10H12N5O10P2 [cytosol] + h c H+ [cytosol] + malt c Maltose C12H22O11 [cytosol] | several | 3.6.3.19 | WP_002953381 | -
ZNabc__cytop: atp c+h2o c+zn2 e→adp c+h c+pi c+zn2 c | zn2 e Zinc [extracellular space] + atp c ATP C10H12N5O13P3 [cytosol] + h2o c H2O H2O [cytosol] → pi c Phosphate [cytosol] + adp c ADP C10H12N5O10P2 [cytosol] + h c H+ [cytosol] + zn2 c Zinc [cytosol] | several | 3.6.3.5 | WP_002945131 and WP_014621574 and WP_014607907 and WP_014608235 and WP_014607906 and WP_002947774 and WP_002949253 and WP_002949740 and WP_014621494 and WP_011681207 and WP_004197293 and WP_002891761 and WP_002953094 and WP_014621912 and WP_002950207 | -
r0963__cytop: fol e→fol c | fol e Folate [extracellular space] → fol c Folate [cytosol] | several | - | WP_002945131 and WP_014608509 and WP_002947774 and WP_002949253 and WP_002949740 and WP_011226702 and WP_002947776 and WP_011681207 and WP_002949561 and WP_011681559 and WP_002951673 and WP_004197293 and WP_002891761 and WP_002953094 and WP_014621912 and WP_011226459 and WP_002950207 | -
DIPEPabc3__cytop: atp c+h2o c+ala L glu L e→adp c+h c+pi c+ala L glu L c | ala L glu L e Ala L glu L C8H13N2O5 [extracellular space] + atp c ATP C10H12N5O13P3 [cytosol] + h2o c H2O H2O [cytosol] → pi c Phosphate [cytosol] + adp c ADP C10H12N5O10P2 [cytosol] + h c H+ [cytosol] + ala L glu L c Ala L glu L C8H13N2O5 [cytosol] | several | - | WP_014621555 | -
FRUpts__cytop: pep c+fru e→f1p c+pyr c | fru e D-Fructose [extracellular space] + pep c Phosphoenolpyruvate [cytosol] → f1p c D-Fructose 1-phosphate [cytosol] + pyr c Pyruvate [cytosol] | several | - | (WP_014621726 and WP_014607980 and WP_002946351) or WP_014621162 | -
ACGALpts__cytop: pep c+acgala e→pyr c+acgal6p c | acgala e N Acetyl D galactosamine [extracellular space] + pep c Phosphoenolpyruvate [cytosol] → acgal6p c N Acetyl D galactosamine 6 phosphate C8H16NO9P [cytosol] + pyr c Pyruvate [cytosol] | several | - | WP_014621726 and WP_002946351 | -
LIPOPBt__cytop: h e+lipoate e→h c+lipoate c | lipoate e Lipoate [extracellular space] + h e H+ [extracellular space] → h c H+ [cytosol] + lipoate c Lipoate [cytosol] | several | - | WP_014621575 | -
SERt2r__cytop: h e+ser L e→h c+ser L c | h e H+ [extracellular space] + ser L e L-Serine [extracellular space] → h c H+ [cytosol] + ser L c L-Serine [cytosol] | several | - | WP_011680847 or WP_014608109 | -
GLNabc__cytop: atp c+h2o c+gln L e→adp c+gln L c+h c+pi c | gln L e L-Glutamine [extracellular space] + atp c ATP C10H12N5O13P3 [cytosol] + h2o c H2O H2O [cytosol] → pi c Phosphate [cytosol] + adp c ADP C10H12N5O10P2 [cytosol] + h c H+ [cytosol] + gln L c L-Glutamine [cytosol] | several | 3.6.3.21 | WP_002945131 and WP_014621574 and WP_014607906 and WP_014621834 and WP_014608483 and WP_002950744 and WP_002949253 and WP_002949740 and WP_014621048 and WP_014621494 and WP_004197224 and WP_002947776 and WP_011681207 and WP_002949561 and WP_011681559 and WP_002951673 and WP_004197293 and WP_002891761 and WP_002949330 and WP_002953094 and WP_014621912 and WP_014621177 and WP_002950207 | -
PIabc__cytop: atp c+h2o c+pi e→adp c+h c+2.0pi c | pi e Phosphate [extracellular space] + atp c ATP C10H12N5O13P3 [cytosol] + h2o c H2O H2O [cytosol] → 2 pi c Phosphate [cytosol] + adp c ADP C10H12N5O10P2 [cytosol] + h c H+ [cytosol] | several | 3.6.3.27 | WP_002945131 and WP_014621574 and WP_014621801 and WP_002950736 and WP_002947774 and WP_014608483 and WP_002950744 and WP_002949253 and WP_002949740 and WP_014621494 and WP_002952978 and WP_002947776 and WP_011680672 and WP_011681207 and WP_011681559 and WP_004197293 and WP_011225969 and WP_014621912 and WP_014621177 and WP_002950207 | -
TRPt2r__cytop: h e+trp L e→h c+trp L c | h e H+ [extracellular space] + trp L e L-Tryptophan [extracellular space] → h c H+ [cytosol] + trp L c L-Tryptophan [cytosol] | several | - | WP_011680847 or WP_014608109 | -
ALALEUt__cytop: atp c+h2o c+ala leu e→adp c+h c+pi c+ala leu c | ala leu e Ala-Leu [extracellular space] + atp c ATP C10H12N5O13P3 [cytosol] + h2o c H2O H2O [cytosol] → pi c Phosphate [cytosol] + adp c ADP C10H12N5O10P2 [cytosol] + h c H+ [cytosol] + ala leu c Ala-Leu [cytosol] | several | - | WP_014621555 | -
DIPEPabc12__cytop: atp c+h2o c+met L ala L e→adp c+h c+pi c+met L ala L c | met L ala L e Met L ala L C8H16N2O3S [extracellular space] + atp c ATP C10H12N5O13P3 [cytosol] + h2o c H2O H2O [cytosol] → pi c Phosphate [cytosol] + adp c ADP C10H12N5O10P2 [cytosol] + h c H+ [cytosol] + met L ala L c Met L ala L C8H16N2O3S [cytosol] | several | - | WP_014621555 | -
SERGLUGLNtr__cytop: atp c+h2o c+serglugly e→adp c+h c+pi c+serglugly c | serglugly e Serine-glutamine-glycine tripeptide [extracellular space] + atp c ATP C10H12N5O13P3 [cytosol] + h2o c H2O H2O [cytosol] → pi c Phosphate [cytosol] + adp c ADP C10H12N5O10P2 [cytosol] + h c H+ [cytosol] + serglugly c Serine-glutamine-glycine tripeptide [cytosol] | several | - | WP_014621555 | -
CELBpts__cytop: pep c+cellb e→pyr c+6pgg c | cellb e Cellobiose [extracellular space] + pep c Phosphoenolpyruvate [cytosol] → 6pgg c 6-Phospho-beta-D-glucosyl-(1,4)-D-glucose [cytosol] + pyr c Pyruvate [cytosol] | several | - | WP_014621726 and WP_002946351 | -
METabc__cytop: atp c+h2o c+met L e→adp c+h c+met L c+pi c | met L e L-Methionine [extracellular space] + atp c ATP C10H12N5O13P3 [cytosol] + h2o c H2O H2O [cytosol] → pi c Phosphate [cytosol] + adp c ADP C10H12N5O10P2 [cytosol] + h c H+ [cytosol] + met L c L-Methionine [cytosol] | several | - | (WP_002949605 and WP_002949604 and WP_002949597 and WP_014621048 and WP_014608646) or WP_002949597 or WP_014608646 | -
THMabc__cytop: atp c+h2o c+thm e→adp c+h c+pi c+thm c | atp c ATP C10H12N5O13P3 [cytosol] + h2o c H2O H2O [cytosol] + thm e Thiamin [extracellular space] → pi c Phosphate [cytosol] + adp c ADP C10H12N5O10P2 [cytosol] + h c H+ [cytosol] + thm c Thiamin [cytosol] | several | - | WP_014621157 and WP_002950502 and WP_011680733 | -
GLYCt__cytop: glyc c⇌glyc e | glyc c Glycerol [cytosol] ⇌ glyc e Glycerol [extracellular space] | several | - | WP_002951781 | -
DIPEPabc1__cytop: atp c+h2o c+ala L asp L e→adp c+h c+pi c+ala L asp L c | atp c ATP C10H12N5O13P3 [cytosol] + h2o c H2O H2O [cytosol] + ala L asp L e Ala L asp L C7H11N2O5 [extracellular space] → pi c Phosphate [cytosol] + adp c ADP C10H12N5O10P2 [cytosol] + h c H+ [cytosol] + ala L asp L c Ala L asp L C7H11N2O5 [cytosol] | several | - | WP_014621555 | -
XANt2__cytop: h e+xan e→h c+xan c | h e H+ [extracellular space] + xan e Xanthine [extracellular space] → h c H+ [cytosol] + xan c Xanthine [cytosol] | several | - | WP_011680858 | -
SPMDabc__cytop: atp c+h2o c+spmd e→adp c+h c+pi c+spmd c | spmd e Spermidine [extracellular space] + atp c ATP C10H12N5O13P3 [cytosol] + h2o c H2O H2O [cytosol] → pi c Phosphate [cytosol] + adp c ADP C10H12N5O10P2 [cytosol] + h c H+ [cytosol] + spmd c Spermidine [cytosol] | several | 3.6.3.31 | WP_002951547 and WP_011681478 and WP_011681477 and WP_011681050 and WP_002953381 | -
HMPPtr__cytop: atp c+h2o c+4ahmmp e→4ahmmp c+adp c+h c+pi c | 4ahmmp e 4-Amino-5-hydroxymethyl-2-methylpyrimidine [extracellular space] + atp c ATP C10H12N5O13P3 [cytosol] + h2o c H2O H2O [cytosol] → pi c Phosphate [cytosol] + 4ahmmp c 4-Amino-5-hydroxymethyl-2-methylpyrimidine [cytosol] + adp c ADP C10H12N5O10P2 [cytosol] + h c H+ [cytosol] | several | - | WP_014621157 and WP_002950502 and WP_011680733 | -
ASPabc__cytop: atp c+h2o c+asp L e→adp c+asp L c+h c+pi c | asp L e L-Aspartate [extracellular space] + atp c ATP C10H12N5O13P3 [cytosol] + h2o c H2O H2O [cytosol] → pi c Phosphate [cytosol] + adp c ADP C10H12N5O10P2 [cytosol] + h c H+ [cytosol] + asp L c L-Aspartate [cytosol] | several | 3.6.3.21 | WP_002945131 and WP_014621574 and WP_014621801 and WP_002949740 and WP_014621494 and WP_002947776 and WP_011681207 and WP_002951673 and WP_014621912 and WP_014621177 and WP_014608509 and WP_014621312 and WP_014608483 and WP_002950744 and WP_002949253 and WP_011680665 and WP_002949561 and WP_002946104 and WP_011681559 and WP_004197293 and WP_002891761 and WP_002949330 and WP_002953094 and WP_002950207 and WP_002947634 | -
SBTpts__cytop: pep c+sbt D e→pyr c+sbt6p c | sbt D e D-Sorbitol [extracellular space] + pep c Phosphoenolpyruvate [cytosol] → pyr c Pyruvate [cytosol] + sbt6p c D-Sorbitol 6-phosphate [cytosol] | several | - | WP_014621726 and WP_002946351 | -
PTRCabc__cytop: atp c+h2o c+ptrc e→adp c+h c+pi c+ptrc c | ptrc e Putrescine [extracellular space] + atp c ATP C10H12N5O13P3 [cytosol] + h2o c H2O H2O [cytosol] → pi c Phosphate [cytosol] + adp c ADP C10H12N5O10P2 [cytosol] + h c H+ [cytosol] + ptrc c Putrescine [cytosol] | several | 3.6.3.31 | WP_002951547 and WP_011681478 and WP_011681477 and WP_011681050 and WP_002953381 | -
GLYLEUtr__cytop: atp c+h2o c+gly leu e→adp c+pi c+gly leu c | gly leu e Gly-Leu [extracellular space] + atp c ATP C10H12N5O13P3 [cytosol] + h2o c H2O H2O [cytosol] → pi c Phosphate [cytosol] + adp c ADP C10H12N5O10P2 [cytosol] + gly leu c Gly-Leu [cytosol] | several | - | WP_014621555 | -
WTAAT__cytop: WTA40r c+20.0pg MRSA ala c→WTA40r ala w+20.0pg MRSA c | WTA40r c (Rbo-P)40-[2-(alphaGlcNac)-Rbo-P]-Gro-P-Gro-P-ManNAc-GlcNAc-PP-undecaprenol [cytosol] + 20 pg MRSA ala c 2-O-D-alanyl-1-O-phosphatidylglycerol [cytosol] → WTA40r ala w [wildtype staph aureus] + 20 pg MRSA c L-1-phosphatidyl-sn-glycerol (MRSA) [cytosol] | several | - | WP_014621431 and WP_014608186 | -
LTAS__cytop: 3g12dgr MRSA w+20.0pg MRSA c→LTA w+20.0dag MRSA c | 3g12dgr MRSA w 1,2-diacyl-3-O-(beta-D-glucopyranosyl-(1->6)-O-beta-D-glucopyranosyl)-sn-glycerol [wildtype staph aureus] + 20 pg MRSA c L-1-phosphatidyl-sn-glycerol (MRSA) [cytosol] → LTA w Lipoteichoic acid; 1,2-diacyl-3-O-[6-O-(sn-glycerol phospho)n-(sn-glycerol phospho)-(beta-D-glucopyranosyl-(1->6)-O-beta-D-glucopyranosyl)]-sn-glycerol [wildtype staph aureus] + 20 dag MRSA c 1,2-diacyl-sn-glycerol 3-phosphate (MRSA) [cytosol] | several | - | WP_014621364 | -
TAALT__cytop: LTA w+pg MRSA ala c→LTA ala w+pg MRSA c | LTA w Lipoteichoic acid; 1,2-diacyl-3-O-[6-O-(sn-glycerol phospho)n-(sn-glycerol phospho)-(beta-D-glucopyranosyl-(1->6)-O-beta-D-glucopyranosyl)]-sn-glycerol [wildtype staph aureus] + pg MRSA ala c 2-O-D-alanyl-1-O-phosphatidylglycerol [cytosol] → LTA ala w Alanylated type 1 lipoteichoic acid; 1,2-diacyl-3-O-[6-O-(2-O-N-acetyl-alpha-D-glucosamine-sn-glycerol phospho)n-(2-O-D-alanyl-sn-glycerol phospho)m(sn-glycerol phospho)-(beta-D-glucopyranosyl-(1->6)-O-beta-D-glucopyranosyl)]-sn-glycerol type I LTA [wildtype staph aureus] + pg MRSA c L-1-phosphatidyl-sn-glycerol (MRSA) [cytosol] | several | - | WP_014608186 | -
ILEabc__cytop: atp c+h2o c+ile L e→adp c+h c+ile L c+pi c | ile L e L-Isoleucine [extracellular space] + atp c ATP C10H12N5O13P3 [cytosol] + h2o c H2O H2O [cytosol] → pi c Phosphate [cytosol] + adp c ADP C10H12N5O10P2 [cytosol] + h c H+ [cytosol] + ile L c L-Isoleucine [cytosol] | several | - | WP_002945131 and WP_014621574 and WP_014621801 and WP_011225510 and WP_002950744 and WP_002949253 and WP_002949740 and WP_011681207 and WP_002946104 and WP_002951673 and WP_004197293 and WP_002891761 and WP_002949330 and WP_002953094 and WP_014621912 and WP_014621177 and WP_011225509 and WP_002950207 and WP_014621176 | -
DIPEPabc10__cytop: atp c+h2o c+gly glu L e→adp c+h c+pi c+gly glu L c | gly_glu__L_e_Gly glu L C7H11N2O5 [extracellular space] + atp c ATP C10H12N5O13P3 [cytosol] + h2o c H2O H2O [cytosol] → pi c Phosphate [cytosol] + adp c ADP C10H12N5O10P2 [cytosol] + h c H+ [cytosol] + gly glu L c Gly glu L C7H11N2O5 [cytosol] | several | - | WP_014621555 | -
GLYTYRabc__cytop: atp c+h2o c+gly tyr e→adp c+pi c+gly tyr c | atp c ATP C10H12N5O13P3 [cytosol] + h2o c H2O H2O [cytosol] + gly tyr e Gly-Tyr [extracellular space] → pi c Phosphate [cytosol] + adp c ADP C10H12N5O10P2 [cytosol] + gly tyr c Gly-Tyr [cytosol] | several | - | WP_014621555 | -
FE2abc__cytop: atp c+h2o c+fe2 e→adp c+fe2 c+h c+pi c | fe2 e Fe2+ mitochondria [extracellular space] + atp c ATP C10H12N5O13P3 [cytosol] + h2o c H2O H2O [cytosol] → pi c Phosphate [cytosol] + adp c ADP C10H12N5O10P2 [cytosol] + h c H+ [cytosol] + fe2 c Fe2+ mitochondria [cytosol] | several | - | WP_014621347 | -
SUCpts__cytop: pep c+sucr e→pyr c+suc6p c | sucr e Sucrose C12H22O11 [extracellular space] + pep c Phosphoenolpyruvate [cytosol] → suc6p c Sucrose 6-phosphate [cytosol] + pyr c Pyruvate [cytosol] | several | - | WP_014621726 and WP_014621952 and WP_002946351 | -
GLYGLYGLNtr__cytop: atp c+h2o c+glyglygln e→adp c+h c+pi c+glyglygln c | atp c ATP C10H12N5O13P3 [cytosol] + h2o c H2O H2O [cytosol] + glyglygln e Glycine-glycine-glutamine tripeptide [extracellular space] → pi c Phosphate [cytosol] + adp c ADP C10H12N5O10P2 [cytosol] + h c H+ [cytosol] + glyglygln c Glycine-glycine-glutamine tripeptide [cytosol] | several | - | WP_014621555 | -
TYRt2r__cytop: h e+tyr L e→h c+tyr L c | h e H+ [extracellular space] + tyr L e L-Tyrosine [extracellular space] → tyr L c L-Tyrosine [cytosol] + h c H+ [cytosol] | several | - | WP_011680847 or WP_014608109 | -
SPRMabc__cytop: atp c+h2o c+sprm e→adp c+h c+pi c+sprm c | sprm_e_Spermine C10H30N4 [extracellular space] + atp c ATP C10H12N5O13P3 [cytosol] + h2o c H2O H2O [cytosol] → pi c Phosphate [cytosol] + adp c ADP C10H12N5O10P2 [cytosol] + h c H+ [cytosol] + sprm c Spermine C10H30N4 [cytosol] | several | - | WP_002951547 and WP_011681478 and WP_011681477 and WP_011681050 and WP_002953381 | -
ALAabc__cytop: atp c+h2o c+ala L e→adp c+ala L c+h c+pi c | ala L e L-Alanine [extracellular space] + atp c ATP C10H12N5O13P3 [cytosol] + h2o c H2O H2O [cytosol] → pi c Phosphate [cytosol] + adp c ADP C10H12N5O10P2 [cytosol] + h c H+ [cytosol] + ala L c L-Alanine [cytosol] | several | - | WP_002945131 and WP_014621574 and WP_014621801 and WP_011225510 and WP_002950744 and WP_002949253 and WP_002949740 and WP_011681207 and WP_002946104 and WP_002951673 and WP_004197293 and WP_002891761 and WP_002949330 and WP_002953094 and WP_014621912 and WP_014621177 and WP_011225509 and WP_002950207 and WP_014621176 | -
MANpts__cytop: pep c+man e→man6p c+pyr c | man e D-Mannose [extracellular space] + pep c Phosphoenolpyruvate [cytosol] → man6p c D-Mannose 6-phosphate [cytosol] + pyr c Pyruvate [cytosol] | several | - | (WP_014621726 and WP_014607980 and WP_002946351) or WP_014621162 | -
ALAGLNtr__cytop: atp c+h2o c+ala gln e→adp c+h c+pi c+ala gln c | ala gln e Ala-Gln [extracellular space] + atp c ATP C10H12N5O13P3 [cytosol] + h2o c H2O H2O [cytosol] → pi c Phosphate [cytosol] + ala gln c Ala-Gln [cytosol] + adp c ADP C10H12N5O10P2 [cytosol] + h c H+ [cytosol] | several | - | WP_014621555 | -
DIPEPabc15__cytop: atp c+h2o c+cgly e→adp c+cgly c+h c+pi c | cgly e Cys Gly C5H10N2O3S [extracellular space] + atp c ATP C10H12N5O13P3 [cytosol] + h2o c H2O H2O [cytosol] → pi c Phosphate [cytosol] + adp c ADP C10H12N5O10P2 [cytosol] + h c H+ [cytosol] + cgly c Cys Gly C5H10N2O3S [cytosol] | several | - | WP_014621555 | -
ISOP3PT__cytop: atp c+h2o c+btbet e→adp c+h c+pi c+btbet c | btbet e Butyro-betaine [extracellular space] + atp c ATP C10H12N5O13P3 [cytosol] + h2o c H2O H2O [cytosol] → pi c Phosphate [cytosol] + adp c ADP C10H12N5O10P2 [cytosol] + h c H+ [cytosol] + btbet c Butyro-betaine [cytosol] | several | - | WP_014621745 | -
ACMANApts__cytop: pep c+acmana e→acmanap c+pyr c | acmana e N-Acetyl-D-mannosamine [extracellular space] + pep c Phosphoenolpyruvate [cytosol] → acmanap c N-Acetyl-D-mannosamine 6-phosphate [cytosol] + pyr c Pyruvate [cytosol] | several | - | WP_014621726 and WP_002946351 | -
DIPEPabc13__cytop: atp c+h2o c+gly asp L e→adp c+h c+pi c+gly asp L c | gly asp L e Gly asp L C6H9N2O5 [extracellular space] + atp c ATP C10H12N5O13P3 [cytosol] + h2o c H2O H2O [cytosol] → pi c Phosphate [cytosol] + adp c ADP C10H12N5O10P2 [cytosol] + h c H+ [cytosol] + gly asp L c Gly asp L C6H9N2O5 [cytosol] | several | - | WP_014621555 | -
GLUabc__cytop: atp c+h2o c+glu L e→adp c+glu L c+h c+pi c | glu L e L-Glutamate [extracellular space] + atp c ATP C10H12N5O13P3 [cytosol] + h2o c H2O H2O [cytosol] → pi c Phosphate [cytosol] + adp c ADP C10H12N5O10P2 [cytosol] + h c H+ [cytosol] + glu L c L-Glutamate [cytosol] | several | 3.6.3.21 | WP_002945131 and WP_014621574 and WP_014621801 and WP_002949740 and WP_014621494 and WP_002947776 and WP_011681207 and WP_002951673 and WP_014621912 and WP_014621177 and WP_014608509 and WP_014621312 and WP_014608483 and WP_002950744 and WP_002949253 and WP_011680665 and WP_002949561 and WP_002946104 and WP_011681559 and WP_004197293 and WP_002891761 and WP_002949330 and WP_002953094 and WP_002950207 and WP_002947634 | -
ALAGLYtr__cytop: atp c+h2o c+alagly e→adp c+h c+pi c+alagly c | alagly e L-alanylglycine [extracellular space] + atp c ATP C10H12N5O13P3 [cytosol] + h2o c H2O H2O [cytosol] → pi c Phosphate [cytosol] + adp c ADP C10H12N5O10P2 [cytosol] + h c H+ [cytosol] + alagly c L-alanylglycine [cytosol] | several | - | WP_014621555 | -
ALAHIStr__cytop: atp c+h2o c+ala his e→adp c+h c+pi c+ala his c | ala his e Ala-His [extracellular space] + atp c ATP C10H12N5O13P3 [cytosol] + h2o c H2O H2O [cytosol] → pi c Phosphate [cytosol] + ala his c Ala-His [cytosol] + adp c ADP C10H12N5O10P2 [cytosol] + h c H+ [cytosol] | several | - | WP_014621555 | -
ARGabc__cytop: atp c+h2o c+arg L e→adp c+arg L c+h c+pi c | arg L e L-Arginine [extracellular space] + atp c ATP C10H12N5O13P3 [cytosol] + h2o c H2O H2O [cytosol] → pi c Phosphate [cytosol] + adp c ADP C10H12N5O10P2 [cytosol] + h c H+ [cytosol] + arg L c L-Arginine [cytosol] | several | 3.6.3.21 | WP_002945131 and WP_014621574 and WP_014621801 and WP_014621826 and WP_014621493 and WP_002949740 and WP_014621494 and WP_004197224 and WP_014621828 and WP_002947776 and WP_011680672 and WP_011681207 and WP_014621829 and WP_014608117 and WP_002951673 and WP_014621881 and WP_014621912 and WP_014621177 and WP_014621745 and WP_095559509 and WP_014608509 and WP_014621312 and WP_014608483 and WP_002950744 and WP_002949253 and WP_002949561 and WP_002946104 and WP_011681559 and WP_004197293 and WP_014608375 and WP_002891761 and WP_014608374 and WP_002949330 and WP_002953094 and WP_002950207 and WP_002947634 | -
METDabc__cytop: atp c+h2o c+met D e→adp c+h c+met D c+pi c | met D e D-Methionine [extracellular space] + atp c ATP C10H12N5O13P3 [cytosol] + h2o c H2O H2O [cytosol] → pi c Phosphate [cytosol] + adp c ADP C10H12N5O10P2 [cytosol] + h c H+ [cytosol] + met D c D-Methionine [cytosol] | several | - | WP_002949605 and WP_002949604 and WP_002949597 and WP_014621048 and WP_014608646 | -
GUAt2r__cytop: gua e+h e→gua c+h c | gua e Guanine [extracellular space] + h e H+ [extracellular space] → h c H+ [cytosol] + gua c Guanine [cytosol] | several | - | WP_014621163 | -
PPIabc__cytop: atp c+h2o c+ppi e→adp c+h c+pi c+ppi c | ppi e Diphosphate [extracellular space] + atp c ATP C10H12N5O13P3 [cytosol] + h2o c H2O H2O [cytosol] → pi c Phosphate [cytosol] + adp c ADP C10H12N5O10P2 [cytosol] + h c H+ [cytosol] + ppi c Diphosphate [cytosol] | several | - | WP_002945131 and WP_014621574 and WP_014621801 and WP_002950736 and WP_002947774 and WP_014608483 and WP_002950744 and WP_002949253 and WP_014621494 and WP_002947776 and WP_002952978 and WP_011681207 and WP_004197293 and WP_011225969 and WP_002953094 and WP_014621912 and WP_002950207 | -
ALATHRtr__cytop: atp c+h2o c+ala L thr L e→adp c+h c+pi c+ala L thr L c | ala L thr L e Ala-L-Thr-L [extracellular space] + atp c ATP C10H12N5O13P3 [cytosol] + h2o c H2O H2O [cytosol] → pi c Phosphate [cytosol] + adp c ADP C10H12N5O10P2 [cytosol] + h c H+ [cytosol] + ala L thr L c Ala-L-Thr-L [cytosol] | several | - | WP_014621555 | -
LEUabc__cytop: atp c+h2o c+leu L e→adp c+h c+leu L c+pi c | leu L e L-Leucine [extracellular space] + atp c ATP C10H12N5O13P3 [cytosol] + h2o c H2O H2O [cytosol] → pi c Phosphate [cytosol] + adp c ADP C10H12N5O10P2 [cytosol] + h c H+ [cytosol] + leu L c L-Leucine [cytosol] | several | - | WP_002945131 and WP_014621574 and WP_014621801 and WP_011225510 and WP_002950744 and WP_002949253 and WP_002949740 and WP_011681207 and WP_002946104 and WP_002951673 and WP_004197293 and WP_002891761 and WP_002949330 and WP_002953094 and WP_014621912 and WP_014621177 and WP_011225509 and WP_002950207 and WP_014621176 | -
METSOX1abc__cytop: atp c+h2o c+metsox S L e→adp c+h c+metsox S L c+pi c | atp c ATP C10H12N5O13P3 [cytosol] + h2o c H2O H2O [cytosol] + metsox S L e L-Methionine Sulfoxide [extracellular space] → pi c Phosphate [cytosol] + adp c ADP C10H12N5O10P2 [cytosol] + h c H+ [cytosol] + metsox S L c L-Methionine Sulfoxide [cytosol] | several | - | (WP_002949605 and WP_002949597 and WP_014608646) or WP_002949597 or WP_014608646 | -
GLYCYSabc__cytop: atp c+h2o c+gly cys e→adp c+pi c+gly cys c | gly cys e Gly-Cys [extracellular space] + atp c ATP C10H12N5O13P3 [cytosol] + h2o c H2O H2O [cytosol] → pi c Phosphate [cytosol] + adp c ADP C10H12N5O10P2 [cytosol] + gly cys c Gly-Cys [cytosol] | several | - | WP_014621555 | -
THRabc__cytop: atp c+h2o c+thr L e→adp c+h c+pi c+thr L c | thr L e L-Threonine [extracellular space] + atp c ATP C10H12N5O13P3 [cytosol] + h2o c H2O H2O [cytosol] → pi c Phosphate [cytosol] + adp c ADP C10H12N5O10P2 [cytosol] + thr L c L-Threonine [cytosol] + h c H+ [cytosol] | several | - | WP_002945131 and WP_014621574 and WP_014621801 and WP_011225510 and WP_002950744 and WP_002949253 and WP_002949740 and WP_011681207 and WP_002946104 and WP_002951673 and WP_004197293 and WP_002891761 and WP_002949330 and WP_002953094 and WP_014621912 and WP_014621177 and WP_011225509 and WP_002950207 and WP_014621176 | -
GALTpts__cytop: pep c+galt e→galt1p c+pyr c | galt e Galactitol [extracellular space] + pep c Phosphoenolpyruvate [cytosol] → galt1p c Galactitol 1-phosphate [cytosol] + pyr c Pyruvate [cytosol] | several | - | WP_014621726 and WP_002946351 | -
SALCpts__cytop: pep c+salcn e→pyr c+salcn6p c | salcn e Salicin C13H18O7 [extracellular space] + pep c Phosphoenolpyruvate [cytosol] → salcn6p c Salicin 6-phosphate [cytosol] + pyr c Pyruvate [cytosol] | several | - | WP_014621726 and WP_002946351 | -
THRt2r__cytop: h e+thr L e→h c+thr L c | thr L e L-Threonine [extracellular space] + h e H+ [extracellular space] → thr L c L-Threonine [cytosol] + h c H+ [cytosol] | several | - | WP_011680847 or WP_014608109 | -
GLYMETtr__cytop: atp c+h2o c+gly met e→adp c+h c+pi c+gly met c | gly met e Gly-Met [extracellular space] + atp c ATP C10H12N5O13P3 [cytosol] + h2o c H2O H2O [cytosol] → pi c Phosphate [cytosol] + adp c ADP C10H12N5O10P2 [cytosol] + h c H+ [cytosol] + gly met c Gly-Met [cytosol] | several | - | WP_014621555 | -
GLCpts__cytop: pep c+glc D e→g6p c+pyr c | glc D e D-Glucose [extracellular space] + pep c Phosphoenolpyruvate [cytosol] → pyr c Pyruvate [cytosol] + g6p c D-Glucose 6-phosphate [cytosol] | several | - | (WP_014621726 and WP_014607980 and WP_002946351) or WP_014621162 | -
CYSabc__cytop: atp c+h2o c+cys L e→adp c+cys L c+h c+pi c | cys L e L-Cysteine [extracellular space] + atp c ATP C10H12N5O13P3 [cytosol] + h2o c H2O H2O [cytosol] → pi c Phosphate [cytosol] + adp c ADP C10H12N5O10P2 [cytosol] + h c H+ [cytosol] + cys L c L-Cysteine [cytosol] | several | 3.6.3.21 | WP_002945131 and WP_014621574 and WP_014621868 and WP_002949740 and WP_014621494 and WP_014621495 and WP_002947776 and WP_011680672 and WP_011681207 and WP_002951673 and WP_014621881 and WP_014621912 and WP_014621177 and WP_095559509 and WP_014621153 and WP_014608509 and WP_014621312 and WP_014608483 and WP_002950744 and WP_014608653 and WP_002949253 and WP_011226301 and WP_002949561 and WP_011681559 and WP_004197293 and WP_002891761 and WP_014608375 and WP_002949330 and WP_014608374 and WP_002953094 and WP_002950207 | -
VALabc__cytop: atp c+h2o c+val L e→adp c+h c+pi c+val L c | atp c ATP C10H12N5O13P3 [cytosol] + h2o c H2O H2O [cytosol] + val L e L-Valine [extracellular space] → pi c Phosphate [cytosol] + adp c ADP C10H12N5O10P2 [cytosol] + h c H+ [cytosol] + val L c L-Valine [cytosol] | several | - | WP_002945131 and WP_014621574 and WP_014621801 and WP_011225510 and WP_002950744 and WP_002949253 and WP_002949740 and WP_011681207 and WP_002946104 and WP_002951673 and WP_004197293 and WP_002891761 and WP_002949330 and WP_002953094 and WP_014621912 and WP_014621177 and WP_011225509 and WP_002950207 and WP_014621176 | -
METSOX2abc__cytop: atp c+h2o c+metsox R L e→adp c+h c+metsox R L c+pi c | metsox R L e L-methionine-R-sulfoxide [extracellular space] + atp c ATP C10H12N5O13P3 [cytosol] + h2o c H2O H2O [cytosol] → pi c Phosphate [cytosol] + adp c ADP C10H12N5O10P2 [cytosol] + h c H+ [cytosol] + metsox R L c L-methionine-R-sulfoxide [cytosol] | several | - | (WP_002949605 and WP_002949597 and WP_014608646) or WP_002949597 or WP_014608646 | -
MG2abc__cytop: atp c+h2o c+mg2 e→adp c+h c+mg2 c+pi c | mg2 e Magnesium [extracellular space] + atp c ATP C10H12N5O13P3 [cytosol] + h2o c H2O H2O [cytosol] → mg2 c Magnesium [cytosol] + pi c Phosphate [cytosol] + adp c ADP C10H12N5O10P2 [cytosol] + h c H+ [cytosol] | several | 3.6.3.2 | WP_002951901 | -
MGt5__cytop: mg2 c⇌mg2 e | mg2 c Magnesium [cytosol] ⇌ mg2 e Magnesium [extracellular space] | several | - | WP_002951901 | -

Genes: WP_014621745, WP_002951901, WP_011680847, WP_014608109, WP_014621086, WP_011680858, WP_014621555, WP_011680760, WP_014621163, WP_014608310, WP_014608311, WP_014622000, WP_014621245, WP_014608489, WP_014621726, WP_002946351, WP_014621485, WP_002945131, WP_014621574, WP_014621868, WP_002949740, WP_014621494, WP_002947776, WP_011680672, WP_011681207, WP_002951673, WP_014621881, WP_014621912, WP_014621177, WP_095559509, WP_014608509, WP_014621312, WP_014608483, WP_002950744, WP_002949253, WP_011226301, WP_002949561, WP_011681559, WP_004197293, WP_002891761, WP_014608375, WP_002949330, WP_014608374, WP_002953094, WP_002950207, WP_002946104, WP_002947634, WP_014621387, WP_014621104, WP_002953381, WP_014607907, WP_014608235, WP_014607906, WP_002947774, WP_011226702, WP_011226459, WP_014607980, WP_014621162, WP_014621575, WP_014621834, WP_014621048, WP_004197224, WP_014621801, WP_002950736, WP_002952978, WP_011225969, WP_002949605, WP_002949604, WP_002949597, WP_014608646, WP_014621157, WP_002950502, WP_011680733, WP_002951781, WP_002951547, WP_011681478, WP_011681477, WP_011681050, WP_011680665, WP_014621431, WP_014608186, WP_011225510, WP_011225509, WP_014621176, WP_014621347, WP_014621952, WP_014621564, WP_014622042, WP_014621930, WP_014621124, WP_014621364, WP_014621826, WP_014621493, WP_014621828, WP_014621829, WP_014608117, WP_002951311, WP_014621495, WP_014621153, WP_014608653